# Metabolic pathways - Meriones unguiculatus (Mongolian gerbil) (part 12 of 15)
KEGG pathway mun01100
Organism: Meriones unguiculatus (Mongolian gerbil) (Eukaryotes > Animals > Mammals > Rodents)
Projected from a reference pathway through KEGG orthologs, so not all of it need apply to this organism.

## Further reactions
* Lactose <=> alpha-D-Glucose + D-Galactose. Lactose + H2O <=> alpha-D-Glucose + D-Galactose (R01678, EC 3.2.1.108, 3.2.1.23). Catalysed by lactase-phlorizin hydrolase: Lct (110555417); beta-galactosidase: Glb1.
* Raffinose <=> Sucrose. Raffinose + H2O <=> D-Galactose + Sucrose (R01103, EC 3.2.1.22). Catalysed by alpha-galactosidase: Gla (110543056).
* Melibiose <=> D-Glucose. Melibiose + H2O <=> D-Galactose + D-Glucose (R01101, EC 3.2.1.22). Catalysed by alpha-galactosidase: Gla.
* D-Gal alpha 1->6D-Gal alpha 1->6D-Glucose <=> D-Galactose. D-Gal alpha 1->6D-Gal alpha 1->6D-Glucose + H2O <=> D-Galactose + Melibiose (R05549, EC 3.2.1.22). Catalysed by alpha-galactosidase: Gla.
* Raffinose <=> Stachyose. Stachyose + H2O <=> Raffinose + D-Galactose (R03634, EC 3.2.1.22). Catalysed by alpha-galactosidase: Gla.
* 1-Alkyl-2-acylglycerol <=> 1-Alkyl-2-acylglycerophosphoethanolamine. CDP-ethanolamine + 1-Alkyl-2-acylglycerol <=> CMP + 1-Alkyl-2-acylglycerophosphoethanolamine (R06364, EC 2.7.8.1). Catalysed by ethanolaminephosphotransferase: Selenoi; choline/ethanolamine phosphotransferase: Cept1.
* sn-Glycerol 3-phosphate <=> Glycerone phosphate. sn-Glycerol 3-phosphate + NAD+ <=> Glycerone phosphate + NADH + H+ (R00842, EC 1.1.1.8). Catalysed by glycerol-3-phosphate dehydrogenase (NAD+): Gpd1 (110547422), Gpd1l (110547914), 110565712.
* sn-Glycerol 3-phosphate <=> Glycerol. ATP + Glycerol <=> ADP + sn-Glycerol 3-phosphate (R00847, EC 2.7.1.30). Catalysed by glycerol kinase: Gk (110540958), 110561995, Gk2 (110564389).
* sn-Glycerol 3-phosphate <=> Glycerone phosphate. sn-Glycerol 3-phosphate + FAD <=> Glycerone phosphate + FADH2 (R00848, EC 1.1.5.3). Catalysed by glycerol-3-phosphate dehydrogenase: Gpd2 (110557163).
* Acylglycerone phosphate <=> O-Alkylglycerone phosphate. Acylglycerone phosphate + Long-chain alcohol <=> O-Alkylglycerone phosphate + Long-chain acid anion (R04311, EC 2.5.1.26). Catalysed by alkyldihydroxyacetonephosphate synthase: Agps (110565646).
* 1-Alkyl-2-acetyl-sn-glycerol <=> 2-Acetyl-1-alkyl-sn-glycero-3-phosphocholine. CDP-choline + 1-Alkyl-2-acetyl-sn-glycerol <=> CMP + 2-Acetyl-1-alkyl-sn-glycero-3-phosphocholine (R04321, EC 2.7.8.2). Catalysed by diacylglycerol cholinephosphotransferase: Chpt1; choline/ethanolamine phosphotransferase: Cept1.
* 2-Acetyl-1-alkyl-sn-glycero-3-phosphocholine <=> 1-Organyl-2-lyso-sn-glycero-3-phosphocholine. Acetyl-CoA + 1-Organyl-2-lyso-sn-glycero-3-phosphocholine <=> CoA + 2-Acetyl-1-alkyl-sn-glycero-3-phosphocholine (R03437, EC 2.3.1.67). Catalysed by lysophosphatidylcholine acyltransferase / lyso-PAF acetyltransferase: Lpcat2 (110545177), Lpcat1 (110545378), 110549066; lysophospholipid acyltransferase: Lpcat4 (110555490).
* 1-Organyl-2-lyso-sn-glycero-3-phosphocholine <=> 1-Radyl-2-acyl-sn-glycero-3-phosphocholine. Acyl-CoA + 1-Organyl-2-lyso-sn-glycero-3-phosphocholine <=> CoA + 1-Radyl-2-acyl-sn-glycero-3-phosphocholine (R03438, EC 2.3.1.23). Catalysed by lysophosphatidylcholine acyltransferase / lyso-PAF acetyltransferase: Lpcat2, Lpcat1, 110549066.
* 1-Organyl-2-lyso-sn-glycero-3-phosphocholine <=> 1-Radyl-2-acyl-sn-glycero-3-phosphocholine. 1-Radyl-2-acyl-sn-glycero-3-phosphocholine + H2O <=> 1-Organyl-2-lyso-sn-glycero-3-phosphocholine + Carboxylate (R07387, EC 3.1.1.4). Catalysed by secretory phospholipase A2: Pla2g2c, Pla2g2f, Pla2g2d, Pla2g2e, Pla2g2a, Pla2g5, Pla2g1b, Pla2g12a, 110556844, Pla2g3, Pla2g12b; phospholipase B1, membrane-associated: Plb1; cytosolic phospholipase A2: Pla2g4a, Pla2g4b, Pla2g4e, Pla2g4d, Pla2g4f; calcium-independent phospholipase A2: Pla2g6; HRAS-like suppressor 3: 110551614.
* 2-Acetyl-1-alkyl-sn-glycero-3-phosphocholine <=> 1-Organyl-2-lyso-sn-glycero-3-phosphocholine. 2-Acetyl-1-alkyl-sn-glycero-3-phosphocholine + H2O <=> 1-Organyl-2-lyso-sn-glycero-3-phosphocholine + Acetate (R04452, EC 3.1.1.47). Catalysed by platelet-activating factor acetylhydrolase: Pla2g7 (110552121), Pafah2 (110552188); platelet-activating factor acetylhydrolase IB subunit alpha: Pafah1b1 (110551475); platelet-activating factor acetylhydrolase IB subunit beta/gamma: Pafah1b2 (110550123), Pafah1b3 (110563914).
* 1,2-Diacyl-sn-glycerol <=> Phosphatidate. ATP + 1,2-Diacyl-sn-glycerol <=> ADP + Phosphatidate (R02240, EC 2.7.1.107). Catalysed by diacylglycerol kinase (ATP): Dgkk (110541921), Dgkg (110548112), Dgki (110549235), Dgkz (110549869), Dgkd (110552947), Dgke (110555549), Dgkq (110557436), Dgka (110559400), Dgkb (110560058), Dgkh (110561256).
* N-Acetyl-D-glucosamine 6-phosphate <=> D-Glucosamine 6-phosphate. N-Acetyl-D-glucosamine 6-phosphate + H2O <=> D-Glucosamine 6-phosphate + Acetate (R02059, EC 3.5.1.25). Catalysed by N-acetylglucosamine-6-phosphate deacetylase: Amdhd2 (110553039).
* cis-4-Hydroxy-D-proline <=> 1-Pyrroline-4-hydroxy-2-carboxylate. cis-4-Hydroxy-D-proline + Oxygen <=> 1-Pyrroline-4-hydroxy-2-carboxylate + Hydrogen peroxide (R04221, EC 1.4.3.3). Catalysed by D-amino-acid oxidase: Dao.
* Ethylene oxide <=> Ethylene glycol. Ethylene oxide + H2O <=> Ethylene glycol (R05842, EC 3.3.2.10). Catalysed by soluble epoxide hydrolase / lipid-phosphate phosphatase: Ephx2 (110559220).
* Phytic acid <=> 1-Diphosinositol pentakisphosphate. ATP + Phytic acid <=> ADP + 1-Diphosinositol pentakisphosphate (R05799, EC 2.7.4.24). Catalysed by inositol-hexakisphosphate/diphosphoinositol-pentakisphosphate 1-kinase: Ppip5k1 (110556228), Ppip5k2 (110563809).
* 1-Diphosinositol pentakisphosphate <=> 1D-myo-Inositol 1,5-bis(diphosphate) 2,3,4,6-tetrakisphosphate. ATP + 1-Diphosinositol pentakisphosphate <=> ADP + 1D-myo-Inositol 1,5-bis(diphosphate) 2,3,4,6-tetrakisphosphate (R10548, EC 2.7.4.21). Catalysed by inositol-hexakisphosphate 5-kinase: Ip6k3 (110544158), Ip6k1 (110564978), Ip6k2 (110565464).
* Phytic acid <=> 5-PP-InsP5. ATP + Phytic acid <=> ADP + 5-PP-InsP5 (R09087, EC 2.7.4.21). Catalysed by inositol-hexakisphosphate 5-kinase: Ip6k3, Ip6k1, Ip6k2.
* 5-PP-InsP5 <=> 1D-myo-Inositol 1,5-bis(diphosphate) 2,3,4,6-tetrakisphosphate. ATP + 5-PP-InsP5 <=> ADP + 1D-myo-Inositol 1,5-bis(diphosphate) 2,3,4,6-tetrakisphosphate (R08964, EC 2.7.4.24). Catalysed by inositol-hexakisphosphate/diphosphoinositol-pentakisphosphate 1-kinase: Ppip5k1, Ppip5k2.
* Calcidiol <=> Secalciferol. Calcidiol + 2 Reduced adrenal ferredoxin + 2 H+ + Oxygen <=> Secalciferol + 2 Oxidized adrenal ferredoxin + H2O (R09516, EC 1.14.15.16). Catalysed by vitamin D3 24-hydroxylase: 110545262.
* Calcitriol <=> Calcitetrol. Calcitriol + 2 Reduced adrenal ferredoxin + 2 H+ + Oxygen <=> Calcitetrol + 2 Oxidized adrenal ferredoxin + H2O (R09515, EC 1.14.15.16). Catalysed by vitamin D3 24-hydroxylase: 110545262.
* 1-Acylglycerol <=> 1-Acyl-sn-glycerol 3-phosphate. ATP + 1-Acylglycerol <=> ADP + 1-Acyl-sn-glycerol 3-phosphate (R02757, EC 2.7.1.94). Catalysed by acylglycerol kinase: Agk (110564074).
* 1-Acylglycerol <=> 1,2-Diacyl-sn-glycerol. Acyl-CoA + 1-Acylglycerol <=> CoA + 1,2-Diacyl-sn-glycerol (R03755, EC 2.3.1.22). Catalysed by 2-acylglycerol O-acyltransferase 2: Mogat2 (110566219).
* 1-Acylglycerol <=> 1,2-Diacyl-sn-glycerol. 2,3-Dehydroacyl-CoA + 1-Acylglycerol <=> CoA + 1,2-Diacyl-sn-glycerol (R03756, EC 2.3.1.22). Catalysed by 2-acylglycerol O-acyltransferase 2: Mogat2.
* Lactosylceramide <=> Globotriaosylceramide. H2O + Globotriaosylceramide <=> D-Galactose + Lactosylceramide (R05961, EC 3.2.1.22). Catalysed by alpha-galactosidase: Gla.
* Globotriaosylceramide <=> Globoside. H2O + Globoside <=> N-Acetyl-D-galactosamine + Globotriaosylceramide (R05963, EC 3.2.1.52). Catalysed by hexosaminidase: Hexa, Hexb.
* Globoside <=> Galactosylgloboside. UDP-D-galactose + Globoside <=> UDP + Galactosylgloboside (R05964, EC 2.4.1.-). Catalysed by beta-1,3-galactosyltransferase 5: B3galt5.
* Galactosylgloboside <=> Monosialylgalactosylgloboside. CMP-N-acetylneuraminate + Galactosylgloboside <=> CMP + Monosialylgalactosylgloboside (R05967, EC 2.4.3.2). Catalysed by beta-galactoside alpha-2,3-sialyltransferase (sialyltransferase 4A): St3gal1; beta-galactoside alpha-2,3-sialyltransferase (sialyltransferase 4B): St3gal2.
* Monosialylgalactosylgloboside <=> V3(NeuAc)2-Gb5Cer. Monosialylgalactosylgloboside + CMP-N-acetylneuraminate <=> V3(NeuAc)2-Gb5Cer + CMP (R13175, EC 2.4.3.8). Catalysed by alpha-N-acetylneuraminate alpha-2,8-sialyltransferase (sialyltransferase 8A): St8sia1.
* Globoside <=> IV4-alpha-Gal-Gb4Cer. UDP-D-galactose + Globoside <=> UDP + IV4-alpha-Gal-Gb4Cer (R11376, EC 2.4.1.228). Catalysed by lactosylceramide 4-alpha-galactosyltransferase: A4galt.
* IV4-alpha-Gal-Gb4Cer <=> NORint. UDP-N-acetyl-D-galactosamine + IV4-alpha-Gal-Gb4Cer <=> UDP + NORint (R11379, EC 2.4.1.79). Catalysed by galactosylgalactosylglucosylceramide beta-D-acetylgalactosaminyltransferase: B3galnt1.
* NORint <=> NOR2 antigen. UDP-D-galactose + NORint <=> UDP + NOR2 antigen (R11377, EC 2.4.1.228). Catalysed by lactosylceramide 4-alpha-galactosyltransferase: A4galt.
* Lactosylceramide <=> iGb3-Cer. UDP-D-galactose + Lactosylceramide <=> UDP + iGb3-Cer (R11320, EC 2.4.1.87). Catalysed by alpha-1,3-galactosyltransferase 2: A3galt2 (110548184).
* GM3 <=> GM2. UDP-N-acetyl-D-galactosamine + GM3 <=> UDP + GM2 (R05939, EC 2.4.1.92). Catalysed by (N-Acetylneuraminyl)-galactosylglucosylceramide N-acetylgalactosaminyltransferase: B4galnt1 (110561316).
* GM2 <=> GM1. UDP-D-galactose + GM2 <=> UDP + GM1 (R05941, EC 2.4.1.62). Catalysed by ganglioside galactosyltransferase: B3galt4 (110543490).
* GM1 <=> GD1a. CMP-N-acetylneuraminate + GM1 <=> CMP + GD1a (R05942, EC 2.4.3.2). Catalysed by beta-galactoside alpha-2,3-sialyltransferase (sialyltransferase 4A): St3gal1; beta-galactoside alpha-2,3-sialyltransferase (sialyltransferase 4B): St3gal2.
* GD1a <=> GT1a. CMP-N-acetylneuraminate + GD1a <=> CMP + GT1a (R05943, EC 2.4.3.-). Catalysed by alpha-N-acetyl-neuraminate alpha-2,8-sialyltransferase (sialyltransferase 8E): St8sia5.
* GM2 <=> GM1. GM1 + H2O <=> GM2 + D-Galactose (R06010, EC 3.2.1.23). Catalysed by beta-galactosidase: Glb1.
* GM3 <=> GM2. GM2 + H2O <=> GM3 + N-Acetyl-D-galactosamine (R06004, EC 3.2.1.52). Catalysed by hexosaminidase: Hexa, Hexb.
* GD3 <=> GD2. UDP-N-acetyl-D-galactosamine + GD3 <=> UDP + GD2 (R05946, EC 2.4.1.92). Catalysed by (N-Acetylneuraminyl)-galactosylglucosylceramide N-acetylgalactosaminyltransferase: B4galnt1.
* GD2 <=> GD1b. UDP-D-galactose + GD2 <=> UDP + GD1b (R05948, EC 2.4.1.62). Catalysed by ganglioside galactosyltransferase: B3galt4.
* GD1b <=> GT1b. CMP-N-acetylneuraminate + GD1b <=> CMP + GT1b (R05949, EC 2.4.3.2). Catalysed by beta-galactoside alpha-2,3-sialyltransferase (sialyltransferase 4A): St3gal1; beta-galactoside alpha-2,3-sialyltransferase (sialyltransferase 4B): St3gal2.
* GT1b <=> GQ1b. CMP-N-acetylneuraminate + GT1b <=> CMP + GQ1b (R05950, EC 2.4.99.-). Catalysed by alpha-N-acetyl-neuraminate alpha-2,8-sialyltransferase (sialyltransferase 8E): St8sia5.
* GT3 <=> GT2. UDP-N-acetyl-D-galactosamine + GT3 <=> UDP + GT2 (R05952, EC 2.4.1.92). Catalysed by (N-Acetylneuraminyl)-galactosylglucosylceramide N-acetylgalactosaminyltransferase: B4galnt1.
* GT2 <=> GT1c. UDP-D-galactose + GT2 <=> UDP + GT1c (R05953, EC 2.4.1.62). Catalysed by ganglioside galactosyltransferase: B3galt4.
* Choline phosphate <=> Choline. Choline phosphate + H2O <=> Choline + Orthophosphate (R06871, EC 3.1.3.75). Catalysed by phosphoethanolamine/phosphocholine phosphatase: Phospho1 (110551190).
* Phosphatidylethanolamine <=> Phosphatidate. Phosphatidylethanolamine + H2O <=> Ethanolamine + Phosphatidate (R02051, EC 3.1.4.4). Catalysed by phospholipase D1/2: Pld1, Pld2; phospholipase D3/4: Pld3, Pld4.
* Phosphatidylethanolamine <=> Phosphatidylserine. Phosphatidylethanolamine + L-Serine <=> Phosphatidylserine + Ethanolamine (R07376, EC 2.7.8.29). Catalysed by phosphatidylserine synthase 2: Ptdss2 (110553910).
* CDP-diacylglycerol <=> Phosphatidylglycerophosphate. CDP-diacylglycerol + sn-Glycerol 3-phosphate <=> CMP + Phosphatidylglycerophosphate (R01801, EC 2.7.8.5). Catalysed by CDP-diacylglycerol---glycerol-3-phosphate 3-phosphatidyltransferase: Pgs1 (110550286).
* CDP-diacylglycerol + Phosphatidylglycerol <=> Cardiolipin. Phosphatidylglycerol + CDP-diacylglycerol <=> Cardiolipin + CMP (R02030, EC 2.7.8.41). Catalysed by cardiolipin synthase (CMP-forming): Crls1 (110557099).
* D-Glucose 6-phosphate <=> D-Glucose. ATP + D-Glucose <=> ADP + D-Glucose 6-phosphate (R00299, EC 2.7.1.1, 2.7.1.2). Catalysed by hexokinase: Hk3, Hk2, Hk1, Hkdc1; glucokinase: Gck.
* D-Glucose 6-phosphate <=> D-Glucose. D-Glucose 6-phosphate + H2O <=> D-Glucose + Orthophosphate (R00303, EC 3.1.3.9). Catalysed by glucose-6-phosphatase: G6pc2, G6pc1, G6pc3.
* D-Glucose 6-phosphate <=> D-Fructose 6-phosphate (R00771, EC 5.3.1.9). Catalysed by glucose-6-phosphate isomerase: Gpi.
* D-Glucose 6-phosphate <=> 1D-myo-Inositol 3-phosphate (R07324, EC 5.5.1.4). Catalysed by myo-inositol-1-phosphate synthase: Isyna1 (110549163).
* D-Ornithine <=> 5-Amino-2-oxopentanoic acid. D-Ornithine + H2O + Oxygen <=> 5-Amino-2-oxopentanoic acid + Ammonia + Hydrogen peroxide (R02457, EC 1.4.3.3). Catalysed by D-amino-acid oxidase: Dao.
* Lactosylceramide <=> Glucosylceramide. Lactosylceramide + H2O <=> Glucosylceramide + D-Galactose (R03355, EC 3.2.1.23). Catalysed by beta-galactosidase: Glb1.
* Lactosylceramide <=> GA2. UDP-N-acetyl-D-galactosamine + Lactosylceramide <=> UDP + GA2 (R05938, EC 2.4.1.92). Catalysed by (N-Acetylneuraminyl)-galactosylglucosylceramide N-acetylgalactosaminyltransferase: B4galnt1.
* GA2 <=> Asialo-GM1. UDP-D-galactose + GA2 <=> UDP + Asialo-GM1 (R05956, EC 2.4.1.62). Catalysed by ganglioside galactosyltransferase: B3galt4.
* Asialo-GM1 <=> GM1b. CMP-N-acetylneuraminate + Asialo-GM1 <=> CMP + GM1b (R05957, EC 2.4.3.2). Catalysed by beta-galactoside alpha-2,3-sialyltransferase (sialyltransferase 4A): St3gal1; beta-galactoside alpha-2,3-sialyltransferase (sialyltransferase 4B): St3gal2.
* GM1b <=> GD1c. CMP-N-acetylneuraminate + GM1b <=> CMP + GD1c (R05958). Catalysed by alpha-N-acetyl-neuraminate alpha-2,8-sialyltransferase (sialyltransferase 8E): St8sia5.
* Lactosylceramide <=> Lactosylceramide sulfate. 3'-Phosphoadenylyl sulfate + Lactosylceramide <=> Adenosine 3',5'-bisphosphate + Lactosylceramide sulfate (R12960, EC 2.8.2.11). Catalysed by galactosylceramide sulfotransferase: Gal3st1.
* Lactosylceramide sulfate <=> Gangliotriaosylceramide-II3 sulfate. UDP-N-acetyl-D-galactosamine + Lactosylceramide sulfate <=> UDP + Gangliotriaosylceramide-II3 sulfate (R12962, EC 2.4.1.92). Catalysed by (N-Acetylneuraminyl)-galactosylglucosylceramide N-acetylgalactosaminyltransferase: B4galnt1.
* Lactosylceramide sulfate <=> Gangliotriaosylceramide-II3 sulfate. Gangliotriaosylceramide-II3 sulfate + H2O <=> Lactosylceramide sulfate + N-Acetyl-D-galactosamine (R12963, EC 3.2.1.52). Catalysed by hexosaminidase: Hexa, Hexb.
* Lactosylceramide <=> Lactosylceramide sulfate. Lactosylceramide sulfate + H2O <=> Lactosylceramide + Sulfate (R12961, EC 3.1.6.8). Catalysed by arylsulfatase A: Arsa.
* Glutathione <=> Cys-Gly. Glutathione + H2O <=> Cys-Gly + L-Glutamate (R00494, EC 3.4.19.13). Catalysed by gamma-glutamyltranspeptidase / glutathione hydrolase: Ggt7 (110550551), Ggt6 (110561084); gamma-glutamyltranspeptidase / glutathione hydrolase / leukotriene-C4 hydrolase: Ggt1 (110558684), Ggt5 (110558700).
* Cys-Gly <=> Glycine + L-Cysteine. Cys-Gly + H2O <=> L-Cysteine + Glycine (R00899, EC 3.4.11.1, 3.4.11.2). Catalysed by aminopeptidase N: Anpep (110562226); cytosol aminopeptidase: Lap3 (110561031).
* Glutathione <=> (5-L-Glutamyl)-L-amino acid. Glutathione + L-Amino acid <=> Cys-Gly + (5-L-Glutamyl)-L-amino acid (R01262, EC 2.3.2.2). Catalysed by gamma-glutamyltranspeptidase / glutathione hydrolase: Ggt7, Ggt6; gamma-glutamyltranspeptidase / glutathione hydrolase / leukotriene-C4 hydrolase: Ggt1, Ggt5.
* (5-L-Glutamyl)-L-amino acid <=> 5-Oxoproline. (5-L-Glutamyl)-L-amino acid <=> 5-Oxoproline + L-Amino acid (R03749, EC 4.3.2.9). Catalysed by gamma-glutamylcyclotransferase: Ggct.
* Glutathione <=> R-S-Glutathione. RX + Glutathione <=> Halide + R-S-Glutathione (R03522, EC 2.5.1.18). Catalysed by glutathione S-transferase: 110545508, 110545509, 110545510, 110545512, 110545513, Gstm4 (110545515), 110545532, Gstm3 (110545544), 110548307, 110548312, Mgst2 (110549425), Gsto2 (110550379), Gsto1 (110550383), Mgst3 (110551803), 110558691, 110558696, 110558698, Mgst1 (110558924), 110560491, 110560493, 110560494, 110560497, 132646041; prostaglandin-H2 D-isomerase / glutathione transferase: Hpgds (110564343); glutathione S-transferase kappa 1: Gstk1 (110557979); glutathione S-transferase P: 110560369, 110560370; glutathione transferase: Lancl1 (110560010).
* R-S-Glutathione <=> R-S-Cysteinylglycine. R-S-Glutathione + H2O <=> R-S-Cysteinylglycine + L-Glutamate (R03916, EC 2.3.2.2). Catalysed by gamma-glutamyltranspeptidase / glutathione hydrolase: Ggt7, Ggt6; gamma-glutamyltranspeptidase / glutathione hydrolase / leukotriene-C4 hydrolase: Ggt1, Ggt5.
* R-S-Cysteinylglycine <=> S-Substituted L-cysteine. R-S-Cysteinylglycine + H2O <=> S-Substituted L-cysteine + Glycine (R04951, EC 3.4.11.1, 3.4.11.2). Catalysed by aminopeptidase N: Anpep; cytosol aminopeptidase: Lap3.
* S-Substituted L-cysteine <=> S-Substituted N-acetyl-L-cysteine. Acetyl-CoA + S-Substituted L-cysteine <=> CoA + S-Substituted N-acetyl-L-cysteine (R04950, EC 2.3.1.80). Catalysed by N-acetyltransferase 8: 110547154, 110547165, 110547168, 110547169, 110547171, 110547186.
* Glutathione disulfide <=> Glutathione. 2 Glutathione + NADP+ <=> Glutathione disulfide + NADPH + H+ (R00115, EC 1.8.1.7). Catalysed by glutathione reductase (NADPH): Gsr (110548337).
* Glutathione <=> 5-Oxoproline + Cys-Gly. Glutathione <=> Cys-Gly + 5-Oxoproline (R11861, EC 4.3.2.7). Catalysed by glutathione-specific gamma-glutamylcyclotransferase: Chac2 (110542820), Chac1 (110550583).
* Glutathione disulfide <=> Glutathione. Hydrogen peroxide + 2 Glutathione <=> Glutathione disulfide + 2 H2O (R00274, EC 1.11.1.9). Catalysed by glutathione peroxidase: Gpx3 (110547219), Gpx2 (110547759), Gpx8 (110549651), Gpx5 (110556167), Gpx6 (110556168), Gpx7 (110563546), Gpx1 (110564464).
* Glutathione disulfide <=> Glutathione. Insulin + 2 Glutathione <=> Reduced insulin + Glutathione disulfide (R02824, EC 1.8.4.2). Catalysed by protein-disulfide reductase (glutathione): Txndc12 (110563753).
* Glutathione disulfide <=> Glutathione. Lipid hydroperoxide + 2 Glutathione <=> Lipid + Glutathione disulfide + 2 H2O (R03167, EC 1.11.1.12). Catalysed by phospholipid-hydroperoxide glutathione peroxidase: Gpx4 (110551358).
* Glutathione disulfide <=> Glutathione. Protein dithiol + Glutathione disulfide <=> Protein disulfide + 2 Glutathione (R03915, EC 1.8.4.2). Catalysed by protein-disulfide reductase (glutathione): Txndc12.
* Glutathione disulfide <=> Glutathione. 2 Glutathione + ROOH <=> Glutathione disulfide + H2O + ROH (R12578, EC 1.11.1.27). Catalysed by peroxiredoxin 6: Prdx6.
* Lc4Cer <=> 3'-isoLM1. CMP-N-acetylneuraminate + Lc4Cer <=> CMP + 3'-isoLM1 (R06153, EC 2.4.3.6). Catalysed by N-acetyllactosaminide alpha-2,3-sialyltransferase (sialyltransferase 6): St3gal3 (110552921); beta-galactoside alpha-2,3-sialyltransferase (sialyltransferase 4C): St3gal4 (110555281).
* Lc4Cer <=> IV2Fuc-Lc4Cer. GDP-L-fucose + Lc4Cer <=> GDP + IV2Fuc-Lc4Cer (R06156, EC 2.4.1.69). Catalysed by galactoside 2-L-fucosyltransferase 1/2: 110550459, 110550494, Fut1 (110550500).
* IV2Fuc-Lc4Cer <=> Type IB glycolipid. UDP-D-galactose + IV2Fuc-Lc4Cer <=> UDP + Type IB glycolipid (R06168, EC 2.4.1.37). Catalysed by histo-blood group ABO system transferase: 110544720, 132655966.
* Lc4Cer <=> (Gal)3 (Glc)1 (GlcNAc)1 (Cer)1. UDP-D-galactose + Lc4Cer <=> UDP + G00038 (R06169, EC 2.4.1.87). Catalysed by N-acetyllactosaminide 3-alpha-galactosyltransferase: Ggta1 (110558641).
* (Gal)3 (Glc)1 (GlcNAc)1 (Cer)1 <=> Type IB glycolipid. GDP-L-fucose + G00038 <=> GDP + Type IB glycolipid (R06170, EC 2.4.1.69). Catalysed by galactoside 2-L-fucosyltransferase 1/2: 110550459, 110550494, Fut1.
* Paragloboside <=> nLc5Cer. UDP-N-acetyl-D-glucosamine + Paragloboside <=> UDP + nLc5Cer (R05975, EC 2.4.1.149). Catalysed by N-acetyllactosaminide beta-1,3-N-acetylglucosaminyltransferase: B3gnt2 (110539904); beta-1,3-N-acetylglucosaminyltransferase 3: B3gnt3 (110549208); beta-1,3-N-acetylglucosaminyltransferase 4: B3gnt4 (110545326).
* nLc5Cer <=> nLc6Cer. UDP-D-galactose + nLc5Cer <=> UDP + nLc6Cer (R06033, EC 2.4.1.-). Catalysed by beta-1,4-galactosyltransferase 1: B4galt1; beta-1,4-galactosyltransferase 3: B4galt3; beta-1,4-galactosyltransferase 4: B4galt4.
* nLc6Cer <=> (Gal)3 (Glc)1 (GlcNAc)3 (Cer)1. UDP-N-acetyl-D-glucosamine + nLc6Cer <=> UDP + G00077 (R06189, EC 2.4.1.150). Catalysed by N-acetyllactosaminide beta-1,6-N-acetylglucosaminyltransferase: Gcnt2 (110554603).
* Paragloboside <=> IV3Gala-nLc4-Cer. UDP-D-galactose + Paragloboside <=> UDP + IV3Gala-nLc4-Cer (R05978, EC 2.4.1.87). Catalysed by N-acetyllactosaminide 3-alpha-galactosyltransferase: Ggta1.
* IV3Gala-nLc4-Cer <=> Type II B antigen. GDP-L-fucose + IV3Gala-nLc4-Cer <=> GDP + Type II B antigen (R06027, EC 2.4.1.-). Catalysed by galactoside 2-L-fucosyltransferase 1/2: 110550459, 110550494, Fut1.
* Paragloboside <=> IV2Fuc-nLc4Cer. GDP-L-fucose + Paragloboside <=> GDP + IV2Fuc-nLc4Cer (R06024, EC 2.4.1.69). Catalysed by galactoside 2-L-fucosyltransferase 1/2: 110550459, 110550494, Fut1.
* IV2Fuc-nLc4Cer <=> Type II B antigen. UDP-D-galactose + IV2Fuc-nLc4Cer <=> UDP + Type II B antigen (R06029, EC 2.4.1.37). Catalysed by histo-blood group ABO system transferase: 110544720, 132655966.
* IV2Fuc-nLc4Cer <=> III3,IV2Fuc-nLc4Cer. GDP-L-fucose + IV2Fuc-nLc4Cer <=> GDP + III3,IV2Fuc-nLc4Cer (R06095, EC 2.4.1.152, 2.4.1.-). Catalysed by 4-galactosyl-N-acetylglucosaminide 3-alpha-L-fucosyltransferase: Fut9 (110540879); galactoside alpha-1,3-fucosyltransferase 4: Fut4 (110547532).
* Paragloboside <=> III3Fuc-nLc4Cer. GDP-L-fucose + Paragloboside <=> GDP + III3Fuc-nLc4Cer (R06025, EC 2.4.1.152, 2.4.1.-). Catalysed by 4-galactosyl-N-acetylglucosaminide 3-alpha-L-fucosyltransferase: Fut9; galactoside alpha-1,3-fucosyltransferase 4: Fut4.
* Paragloboside <=> IV4Gala-nLc4-Cer. UDP-D-galactose + Paragloboside <=> UDP + IV4Gala-nLc4-Cer (R11375, EC 2.4.1.228). Catalysed by lactosylceramide 4-alpha-galactosyltransferase: A4galt.
* Paragloboside <=> PX2. UDP-N-acetyl-D-galactosamine + Paragloboside <=> UDP + PX2 (R11378, EC 2.4.1.79). Catalysed by galactosylgalactosylglucosylceramide beta-D-acetylgalactosaminyltransferase: B3galnt1.
* Peptide <=> L-Proline. Peptide + H2O <=> L-Proline + Peptide (R00135, EC 3.4.11.5). Catalysed by cytosol aminopeptidase: Lap3.
* Pyridoxal <=> Pyridoxal phosphate. Pyridoxal phosphate + H2O <=> Pyridoxal + Orthophosphate (R00173, EC 3.1.3.74). Catalysed by pyridoxal phosphatase: Pdxp; pyridoxal phosphate phosphatase PHOSPHO2: Phospho2.
* P1,P3-Bis(5'-adenosyl) triphosphate <=> ADP. P1,P3-Bis(5'-adenosyl) triphosphate + H2O <=> ADP + AMP (R00187, EC 3.6.1.29). Catalysed by bis(5'-adenosyl)-triphosphatase: Fhit (110565012); ectonucleotide pyrophosphatase/phosphodiesterase family member 4: Enpp4 (110552105).
* 4-Hydroxy-2-oxoglutarate <=> Glyoxylate. 4-Hydroxy-2-oxoglutarate <=> Pyruvate + Glyoxylate (R00470, EC 4.1.3.16). Catalysed by 4-hydroxy-2-oxoglutarate aldolase: Hoga1.
* L-Asparagine <=> L-Aspartate. L-Asparagine + H2O <=> L-Aspartate + Ammonia (R00485, EC 3.5.1.1). Catalysed by L-asparaginase / beta-aspartyl-peptidase: Asrgl1 (110557455).
* L-Asparagine <=> L-Aspartate. ATP + L-Aspartate + L-Glutamine + H2O <=> AMP + Diphosphate + L-Asparagine + L-Glutamate (R00578, EC 6.3.5.4). Catalysed by asparagine synthase (glutamine-hydrolysing): Asns (110554785).
* ITP <=> IDP. ITP + H2O <=> IDP + Orthophosphate (R00719, EC 3.6.1.5). Catalysed by apyrase: Entpd1, Entpd8, Entpd3.
* IDP <=> IMP. IDP + H2O <=> IMP + Orthophosphate (R00961, EC 3.6.1.5, 3.6.1.6, 3.6.1.64). Catalysed by apyrase: Entpd1, Entpd8, Entpd3; ectonucleoside triphosphate diphosphohydrolase 5/6: Entpd5, Entpd6; soluble calcium-activated nucleotidase 1: Cant1; ectonucleoside triphosphate diphosphohydrolase 4: Entpd4; U8 snoRNA-decapping enzyme: 110541621, 110552037.
* ITP <=> IMP. ITP + H2O <=> IMP + Diphosphate (R00720, EC 3.6.1.66). Catalysed by XTP/dITP diphosphohydrolase: Itpa.
* ITP <=> IDP. ATP + IDP <=> ADP + ITP (R00722, EC 2.7.4.6). Catalysed by nucleoside-diphosphate kinase: Nme4, Nme3, Nme7, Nme2, Nme1, Nme6, 132648361; adenylate/nucleoside-diphosphate kinase: Ak9.
* Ethanol <=> Acetaldehyde. Ethanol + NADP+ <=> Acetaldehyde + NADPH + H+ (R00746, EC 1.1.1.2). Catalysed by alcohol dehydrogenase (NADP+): Akr1a1.
* Ethanol <=> Acetaldehyde. Ethanol + NAD+ <=> Acetaldehyde + NADH + H+ (R00754, EC 1.1.1.1). Catalysed by S-(hydroxymethyl)glutathione dehydrogenase / alcohol dehydrogenase: Adh5; alcohol dehydrogenase 1/7: Adh7, 110560075; alcohol dehydrogenase 6: 110560074; alcohol dehydrogenase 4: Adh4.
* D-Sorbitol <=> D-Fructose. D-Sorbitol + NAD+ <=> D-Fructose + NADH + H+ (R00875, EC 1.1.1.14). Catalysed by L-iditol 2-dehydrogenase: Sord.
* beta-Alanyl-L-arginine <=> beta-Alanine. ATP + L-Arginine + beta-Alanine <=> ADP + Orthophosphate + beta-Alanyl-L-arginine (R00912, EC 6.3.2.11). Catalysed by carnosine synthase: Carns1.
* P1,P4-Bis(5'-uridyl) tetraphosphate <=> UTP. P1,P4-Bis(5'-uridyl) tetraphosphate + H2O <=> UTP + UMP (R00969, EC 3.6.1.17). Catalysed by bis(5'-nucleosidyl)-tetraphosphatase: Nudt2.
* Dolichyl phosphate D-mannose <=> GDP-mannose + Dolichyl phosphate. GDP-mannose + Dolichyl phosphate <=> GDP + Dolichyl phosphate D-mannose (R01009, EC 2.4.1.83). Catalysed by dolichol-phosphate mannosyltransferase: Dpm1 (110549437); dolichol-phosphate mannosyltransferase subunit 3: Dpm3 (110545725).
* D-Ribose <=> D-Ribose 5-phosphate. ATP + D-Ribose <=> ADP + D-Ribose 5-phosphate (R01051, EC 2.7.1.15). Catalysed by ribokinase: Rbks (110547711).
* ADP-ribose <=> D-Ribose 5-phosphate. ADP-ribose + H2O <=> AMP + D-Ribose 5-phosphate (R01054, EC 3.6.1.13, 3.6.1.53). Catalysed by manganese-dependent ADP-ribose/CDP-alcohol diphosphatase: Adprm (110552777); ADP-ribose diphosphatase / 8-oxo-dGDP phosphatase / ADP-D-ribose pyrophosphorylase: Nudt5 (110560543); ADP-ribose diphosphatase: Nudt9 (110541407).
* Histamine <=> L-Histidine. L-Histidine <=> Histamine + CO2 (R01167, EC 4.1.1.22). Catalysed by histidine decarboxylase: Hdc (110551948).
* P1,P4-Bis(5'-guanosyl) tetraphosphate <=> GTP. P1,P4-Bis(5'-guanosyl) tetraphosphate + H2O <=> GTP + GMP (R01232, EC 3.6.1.17). Catalysed by bis(5'-nucleosidyl)-tetraphosphatase: Nudt2.
* 2-Oxosuccinamate <=> Oxaloacetate. 2-Oxosuccinamate + H2O <=> Oxaloacetate + Ammonia (R00348, EC 3.5.1.3). Catalysed by omega-amidase: Nit2.
